One subsystem of iCEL1314 (mxl6w94/C.elegans-longevity-simulation), a genome-scale metabolic model of Caenorhabditis elegans: 24 reactions and 22 genes.
The model file names no subsystems; reactions are grouped by the subsystem or pathway that their identifiers have in BiGG, VMH, KEGG or MetaCyc, so a group may be only a fragment of its pathway.

1. Indole-3-acetaldehyde:NAD+ oxidoreductase, EC 1.2.1.3
   H2O + Indole-3-acetaldehyde + NAD+ → Indole-3-acetate + NADH + 2 H+  (mitochondria)
   Genes: alh-1 [WBGene00000107] or alh-2 [WBGene00000108] or alh-4 [WBGene00000110] or alh-9 [WBGene00000115]

2. L-Tryptophan,tetrahydrobiopterin:oxygen oxidoreductase (5-hydroxylating) (Dihydrobiopterin forming), EC 1.14.16.4
   O2 + Tetrahydrobiopterin + L-Tryptophan → H2O + 5-Hydroxy-L-tryptophan + "6,7-Dihydrobiopterin"  (cytosol)
   Genes: tph-1 [WBGene00006600]

3. 5-Hydroxy-L-tryptophan decarboxy-lyase, EC 4.1.1.28
   H+ + 5-Hydroxy-L-tryptophan → Serotonin + CO2  (cytosol)
   Genes: bas-1 [WBGene00000239]

4. 5-Hydroxytryptamine:oxygen oxidoreductase (deaminating) (flavin-containing), EC 1.4.3.4
   Serotonin + H2O + O2 → 5-Hydroxyindoleacetaldehyde + Hydrogen peroxide + Ammonium  (cytosol)
   Genes: amx-2 [WBGene00000138]

5. 5-Hydroxyindoleacetaldehyde:NAD+ oxidoreductase, EC 1.2.1.3
   H2O + 5-Hydroxyindoleacetaldehyde + NAD+ → 5-Hydroxyindoleacetate + 2 H+ + NADH  (cytosol)
   Genes: alh-2 [WBGene00000108] or alh-4 [WBGene00000110] or alh-11 [WBGene00000117] or alh-12 [WBGene00000118]

6. L-Tryptophan decarboxy-lyase, EC 4.1.1.28
   L-Tryptophan + H+ → Tryptamine + CO2  (cytosol)
   Genes: bas-1 [WBGene00000239] or hdl-1 [WBGene00001839] or tdc-1 [WBGene00006562]

7. Tryptamine:oxygen oxidoreductase (deaminating), EC 1.4.3.4
   O2 + H2O + Tryptamine → Hydrogen peroxide + Ammonium + Indole-3-acetaldehyde  (cytosol)
   Genes: amx-2 [WBGene00000138]

8. Indole-3-acetaldehyde:NAD+ oxidoreductase, EC 1.2.1.3
   H2O + NAD+ + Indole-3-acetaldehyde → 2 H+ + NADH + Indole-3-acetate  (cytosol)
   Genes: alh-2 [WBGene00000108] or alh-4 [WBGene00000110] or alh-11 [WBGene00000117] or alh-12 [WBGene00000118]

9. L-tryptophan:oxygen 2,3-oxidoreductase (decyclizing), EC 1.13.11.11
   O2 + L-Tryptophan → L-Formylkynurenine  (cytosol)
   Genes: tdo-2 [WBGene00016201]

10. Formylkynurenine hydrolase, EC 3.7.1.3
   L-Formylkynurenine + H2O → N-Formylanthranilate + L-Alanine + H+  (cytosol)
   Genes: kynu-1 [WBGene00015802]

11. N-Formylanthranilate amidohydrolase, EC 3.5.1.9
   N-Formylanthranilate + H2O ⇌ Anthranilate + H+ + Formate  (cytosol)
   Genes: afmd-1 [WBGene00017051]

12. anthranilate 3-monooxygenase, EC 1.14.16.3
   Anthranilate + O2 + Tetrahydrobiopterin + H+ → H2O + 3-Hydroxyanthranilate + "6,7-Dihydrobiopterin"  (cytosol)

13. Hydroxyanthranilate oxidation, EC 1.11.1.6
   4 O2 + 2 3-Hydroxyanthranilate ⇌ 2 Hydrogen peroxide + 4 H+ + Cinnavalininate + 2 Superoxide anion  (cytosol)
   Genes: ctl-1 [WBGene00000830] or ctl-2 [WBGene00000831] or ctl-3 [WBGene00013220]

14. 3-Hydroxyanthranilate:oxygen 3,4-oxidoreductase (decyclizing), EC 1.13.11.6
   3-Hydroxyanthranilate + O2 → 2-Amino-3-carboxymuconate semialdehyde + H+  (cytosol)
   Genes: haao-1 [WBGene00010595]

15. 2-Amino-3-carboxymuconate semialdehyde carboxy-lyase, EC 4.1.1.45
   2-Amino-3-carboxymuconate semialdehyde + H+ → CO2 + 2-Aminomuconate 6-semialdehyde  (cytosol)
   Genes: acsd-1 [WBGene00022104]

16. 2-Aminomuconate semialdehyde:NAD+ 6-oxidoreductase, EC 1.2.1.32
   H2O + 2-Aminomuconate 6-semialdehyde + NAD+ → 2-Aminomuconate + 2 H+ + NADH  (cytosol)

17. 2-aminomuconate reductase, EC 1.5.1.-
   H2O + 2-Aminomuconate + H+ + NADPH → NADP+ + 2-Oxoadipate + Ammonium  (cytosol)

18. Quinolinate synthase (eukaryotic)
   2-Amino-3-carboxymuconate semialdehyde → H2O + Quinolinate + H+  (cytosol)

19. N-Formyl-L-kynurenine amidohydrolase, EC 3.5.1.9
   L-Formylkynurenine + H2O → L-Kynurenine + Formate + H+  (cytosol)
   Genes: afmd-1 [WBGene00017051]

20. L-Kynurenine hydrolase, EC 3.7.1.3
   H2O + L-Kynurenine → H+ + L-Alanine + Anthranilate  (cytosol)
   Genes: kynu-1 [WBGene00015802]

21. L-Kynurenine,NADPH:oxygen oxidoreductase (3-hydroxylating), EC 1.14.13.9
   O2 + NADPH + H+ + L-Kynurenine → H2O + NADP+ + 3-Hydroxy-L-kynurenine  (cytosol)
   Genes: kmo-2 [WBGene00011088] or kmo-1 [WBGene00011089]

22. 3-Hydroxy-L-kynurenine:2-oxoglutarate aminotransferase, EC 2.6.1.7
   2-Oxoglutarate + 3-Hydroxy-L-kynurenine ⇌ "4-(2-Amino-3-hydroxyphenyl)-2,4-dioxobutanoate" + L-Glutamate  (cytosol)
   Genes: nkat-1 [WBGene00009232]

23. L-Kynurenine:2-oxoglutarate aminotransferase, EC 2.6.1.7
   2-Oxoglutarate + L-Kynurenine ⇌ L-Glutamate + "4-(2-Aminophenyl)-2,4-dioxobutanoate"  (cytosol)
   Genes: nkat-1 [WBGene00009232]

24. 3-Hydroxy-L-kynurenine hydrolase, EC 3.7.1.3
   H2O + 3-Hydroxy-L-kynurenine → 3-Hydroxyanthranilate + L-Alanine  (cytosol)
   Genes: kynu-1 [WBGene00015802]

Genes: amx-2, acsd-1, kynu-1, afmd-1, alh-1, alh-2, alh-4, alh-9, tph-1, nkat-1, bas-1, ctl-1, ctl-2, ctl-3, alh-11, alh-12, haao-1, kmo-2, kmo-1, hdl-1, tdc-1, tdo-2

Subsystem: Tryptophan metabolism